Butanoate metabolism in Lacticaseibacillus rhamnosus
Subsystem of Lactobacillus rhamnosus strain Lrh46 (Tjmoutinho/Lactobacillus), a genome-scale metabolic model of Lacticaseibacillus rhamnosus. It holds 3 reactions and 4 genes.
The model file names no subsystems; reactions are grouped by the subsystem or pathway that their identifiers have in BiGG, VMH, KEGG or MetaCyc, so a group may be only a fragment of its pathway.

1. (R)-Acetoin racemase, EC 5.1.2.4
   ACTN ⇌ (S)-Acetoin  (cytosol)
   Genes: 47715_._281_._peg_._1416 or 47715_._281_._peg_._3178

2. rxn02527, EC 1.1.1.-
   NADH + H+ + Butanal ⇌ NAD + n-Butanol  (cytosol)
   Genes: 47715_._281_._peg_._939

3. Acetoacetate:CoA ligase (AMP-forming), EC 6.2.1.16
   ATP + CoA + Acetoacetate → PPi + AMP + H+ + Acetoacetyl-CoA  (cytosol)
   Genes: 47715_._281_._peg_._2016

Genes: 47715_._281_._peg_._1416, 47715_._281_._peg_._3178, 47715_._281_._peg_._939, 47715_._281_._peg_._2016